One subsystem of Lactobacillus plantarum strain 8 PA 3 (Tjmoutinho/Lactobacillus), a genome-scale metabolic model of Lactiplantibacillus plantarum: 3 reactions and 1 gene.
The model file names no subsystems; reactions are grouped by the subsystem or pathway that their identifiers have in BiGG, VMH, KEGG or MetaCyc, so a group may be only a fragment of its pathway.

reaction | equation | compartment | EC | gene rule | PMID
L-Isoleucine:2-oxoglutarate aminotransferase | 2-Oxoglutarate + L-Isoleucine <=> L-Glutamate + 3MOP | cytosol | 2.6.1.42 | 1590_._545_._peg_._417 | -
L-Valine:2-oxoglutarate aminotransferase | 2-Oxoglutarate + L-Valine <=> L-Glutamate + 3-Methyl-2-oxobutanoate | cytosol | 2.6.1.42, 2.6.1.6 | 1590_._545_._peg_._417 | -
L-Leucine:2-oxoglutarate aminotransferase | 2-Oxoglutarate + L-Leucine <=> L-Glutamate + 4MOP | cytosol | 2.6.1.42, 2.6.1.6, 2.6.1.67 | 1590_._545_._peg_._417 | -

Subsystem: Valine, leucine and isoleucine degradation